Glyoxylate and dicarboxylate metabolism in Escherichia coli EC1856
Subsystem of AGORA2 Escherichia coli EC1856, a genome-scale metabolic model of Escherichia coli EC1856, version 2.01. It holds 16 reactions and 34 genes.

reaction | equation | compartment | EC | gene rule | PMID
2-Hydroxy-3-oxoadipate glyoxylate-lyase (carboxylating) | 2-Hydroxy-3-oxoadipate + CO2 <-> 2-Oxoglutarate + glyoxylate + H+ | cytosol | - | ECEC1856_RS11370 | -
glyoxalate carboligase | 2 glyoxylate + H+ -> 2-Hydroxy-3-oxopropanoate + CO2 | cytosol | 4.1.1.47 | WP_001096881.1 or ECEC1856_RS22635 | -
hydroxypyruvate isomerase | 3-hydroxypyruvate <-> 2-Hydroxy-3-oxopropanoate | cytosol | 5.3.1.22 | WP_000943570.1 or ECEC1856_RS22630 | -
tartronate semialdehyde reductase irreversible | 2-Hydroxy-3-oxopropanoate + H+ + NADH -> D-glycerate + NAD+ | cytosol | - | (ECEC1856_RS22625 or ECEC1856_RS06950 or WP_000765822.1 or WP_001303675.1) or (WP_001303675.1 or WP_000765822.1 or ECEC1856_RS06950 or ECEC1856_RS22625) | -
Glycerate Kinase | ATP + D-glycerate -> D-Glycerate 2-phosphate + ADP + H+ | cytosol | 2.7.1.165, 2.7.1.31 | ECEC1856_RS15315 or ECEC1856_RS10310 | -
tartronate semialdehyde reductase, NADP | 2-Hydroxy-3-oxopropanoate + H+ + NADPH <-> D-glycerate + NADP+ | cytosol | 1.1.1.60 | (WP_000765822.1 or WP_001303675.1 or ECEC1856_RS22625 or ECEC1856_RS06950) or (ECEC1856_RS22625 or ECEC1856_RS06950 or WP_001303675.1 or WP_000765822.1) | -
Glyoxylate Oxidase | glyoxylate + H2O + NAD+ -> 2 H+ + NADH + oxalate(2-) | cytosol | - | WP_001301920.1 or WP_001075666.1 or WP_000115947.1 or WP_000048659.1 or WP_000153502.1 | -
Glyoxylate synthase, reversible | CoA + H+ + L-malate <-> Acetyl-CoA + glyoxylate + H2O | cytosol | 2.3.3.9 | 1005546.3.4912_44.peg | -
Formate Dehydrogenase | Formate + NAD+ -> CO2 + NADH | cytosol | 1.2.1.2 | ECEC1856_RS16355 or (ECEC1856_RS16370 or ECEC1856_RS16365) or ECEC1856_RS16360 or ECEC1856_RS16220 or ECEC1856_RS02985 or ECEC1856_RS02980 or ECEC1856_RS02965 | -
Glycolaldehyde dehydrogenase | glycolaldehyde + H2O + NAD+ <-> glycolate + 2 H+ + NADH | cytosol | 1.2.1.21 | ECEC1856_RS16620 | -
lacaldehyde reductase (S-propane-1,2-diol forming) | H+ + (S)-lactaldehyde + NADH <-> (S)-propane-1,2-diol + NAD+ | cytosol | 1.1.1.77 | (WP_000013588.1 or ECEC1856_RS08600) or (ECEC1856_RS08600 or WP_000013588.1) | -
Phosphoglycolate Phosphatase | 2-phosphonatoglycolate(3-) + H2O -> glycolate + phosphate | cytosol | 3.1.3.18 | ECEC1856_RS05830 or WP_000032691.1 | -
(R,R)-tartrate carboxy-lyase (D-glycerate-forming), irreversible | H+ + L-tartrate -> CO2 + D-glycerate | cytosol | - | ECEC1856_RS14490 and ECEC1856_RS14490 | -
L(+)-tartrate dehydratase | L-tartrate -> H2O + Oxaloacetate | cytosol | 4.2.1.32 | ECEC1856_RS07245 or ECEC1856_RS07250 | -
tartrate dehydrogenase | NAD+ + L-tartrate <-> H+ + NADH + Oxaloglycolate | cytosol | 1.1.1.93 | (ECEC1856_RS14490 and ECEC1856_RS14490) or (WP_000978498.1 or ECEC1856_RS14490) | -
meso-Tartaric acid:NAD+ oxidoreductase | NAD+ + meso-Tartrate <-> H+ + NADH + Oxaloglycolate | cytosol | 1.1.1.93 | (ECEC1856_RS14490 and ECEC1856_RS14490) or (WP_000978498.1 or ECEC1856_RS14490) | -